Mergem of draft translated to metanetx (mergem v1.1.0) (natJimenez/eukaryo_methods): CMP-N-acetylneuraminate biosynthesis I (eukaryotes)
Organism: an organism or community that the file does not name
5 reactions and 6 genes.
The model file names no subsystems; reactions are grouped by the subsystem or pathway that their identifiers have in BiGG, VMH, KEGG or MetaCyc, so a group may be only a fragment of its pathway.

1. N-acylmannosamine kinase
   N-acetyl-D-mannosamine + ATP -> H+ + N-acetyl-D-mannosamine 6-phosphate + ADP  (cytosol)
   Genes: gp_EGW__ONE____ONE____ONE____FOUR____THREE______FOUR____SIX______ONE__ or gp_EGW__ZERO____NINE____NINE____THREE____THREE______FOUR____SIX______ONE__

2. N-acetylneuraminate 9-phosphate synthase
   phosphoenolpyruvate + N-acetyl-D-mannosamine 6-phosphate + H2O -> N-acetyl-β-neuraminate 9-phosphate + phosphate  (cytosol)
   Genes: gp_EGW__ZERO____SEVEN____NINE____TWO____NINE______FOUR____SIX______ONE__

3. N-acetylneuraminate-9-phosphate phosphatase
   N-acetyl-β-neuraminate 9-phosphate + H2O -> phosphate + N-acetyl-β-neuraminate  (cytosol)
   Genes: gp_EGW__ZERO____SIX____EIGHT____SIX____SIX______FOUR____SIX______ONE__

4. N-acylneuraminate cytidylyltransferase
   N-acetyl-β-neuraminate + CTP -> CMP-N-acetyl-β-neuraminate + diphosphate  (cytosol)
   Genes: gp_EGW__ZERO____NINE____THREE____FIVE____ZERO______FOUR____SIX______ONE__ or gp_EGW__ZERO____ZERO____FIVE____SIX____FOUR______FOUR____SIX______ONE__ or gp_EGW__ZERO____SEVEN____NINE____TWO____NINE______FOUR____SIX______ONE__

5. UDP-N-acetylglucosamine 2-epimerase
   UDP-N-acetyl-α-D-glucosamine + H2O -> N-acetyl-α-D-mannosamine + UDP + H+  (cytosol)
   Genes: gp_EGW__ZERO____NINE____NINE____THREE____THREE______FOUR____SIX______ONE__

Genes: gp_EGW__ONE____ONE____ONE____FOUR____THREE______FOUR____SIX______ONE__, gp_EGW__ZERO____NINE____NINE____THREE____THREE______FOUR____SIX______ONE__, gp_EGW__ZERO____SEVEN____NINE____TWO____NINE______FOUR____SIX______ONE__, gp_EGW__ZERO____SIX____EIGHT____SIX____SIX______FOUR____SIX______ONE__, gp_EGW__ZERO____NINE____THREE____FIVE____ZERO______FOUR____SIX______ONE__, gp_EGW__ZERO____ZERO____FIVE____SIX____FOUR______FOUR____SIX______ONE__